525381.4 (emmamglass/Bacterial_Pathogens_GENRE_Database): Limonene and pinene degradation
Organism: Streptococcus pneumoniae TCH8431/19A
8 reactions and 2 genes.
The model file names no subsystems; reactions are grouped by the subsystem or pathway that their identifiers have in BiGG, VMH, KEGG or MetaCyc, so a group may be only a fragment of its pathway.
Identifiers like lmoi:VV02_08280 are KEGG genes, often of other species, which seem to stand in for this genome's matching genes.

- (4S,7R)-4-Isopropenyl-7-methyl-2-oxo-oxepanone + H2O → (3S)-6-Hydroxy-3-isopropenyl-heptanoate + H+ in the cytosol. 4-isopropenyl-7-methyloxepan-2-one lactonohydrolase (EC 3.1.1.83), encoded by lmoi:VV02_08280.
- (3S,6S)-6-Isopropenyl-3-methyl-2-oxo-oxepanone → (5S)-6-Hydroxy-5-isopropenyl-2-methylhexanoate in the cytosol. Monoterpene Epsilon-Lactone Hydrolase (EC 3.1.1.83), encoded by lmoi:VV02_08280.
- (4R,7R)-4-Isopropenyl-7-methyl-2-oxo-oxepanone → (3R)-6-Hydroxy-3-isopropenyl-heptanoate in the cytosol. Monoterpene Epsilon-Lactone Hydrolase (EC 3.1.1.83), encoded by lmoi:VV02_08280.
- (3S,6R)-6-Isopropenyl-3-methyl-2-oxo-oxepanone → (5R)-6-Hydroxy-5-isopropenyl-2-methylhexanoate in the cytosol. Isopropenylmethyloxepan-2-One Lactonohydrolase (EC 3.1.1.83), encoded by lmoi:VV02_08280.
- (+)-Limonene + NADPH + O2 + H+ → Limonene oxide + H2O + NADP in the cytosol. limonene,NADPH:oxygen oxidoreductase (EC 1.14.13.107), encoded by rha:RHA1_ro09085.
- Limonene + NADH + O2 + H+ → (4S)-Limonene-1,2-epoxide + H2O + NAD in the cytosol. (S)-limonene,NADH:oxygen oxidoreductase (EC 1.14.13.107), encoded by rha:RHA1_ro09085.
- NADH + O2 + H+ + (+)-Limonene → H2O + NAD + Limonene oxide in the cytosol. Limonene 1,2-Monooxygenase (EC 1.14.13.107), encoded by rha:RHA1_ro09085.
- NADPH + O2 + H+ + Limonene → H2O + NADP + (4S)-Limonene-1,2-epoxide in the cytosol. (S)-limonene,NADPH:oxygen oxidoreductase (EC 1.14.13.107), encoded by rha:RHA1_ro09085.

Genes: lmoi:VV02_08280, rha:RHA1_ro09085